Chloroalkane and chloroalkene degradation - Escherichia coli B REL606
KEGG pathway ebr00625
Organism: Escherichia coli B REL606 (Prokaryotes > Bacteria > Enterobacteria > Escherichia)
Projected from a reference pathway through KEGG orthologs, so not all of it need apply to this organism.
Class: Metabolism > Xenobiotics biodegradation and metabolism

Reactions:
  trans-3-Chloro-2-propene-1-ol => trans-3-Chloroallyl aldehyde. trans-3-Chloro-2-propene-1-ol + NAD+ <=> trans-3-Chloroallyl aldehyde + NADH + H+ (R05233, EC 1.1.1.1). Catalysed by S-(hydroxymethyl)glutathione dehydrogenase / alcohol dehydrogenase: frmA (ECB_00310); acetaldehyde dehydrogenase / alcohol dehydrogenase: adhE (ECB_01215); alcohol dehydrogenase, propanol-preferring: adhP (ECB_01436); alcohol dehydrogenase: yiaY (ECB_03444).
  cis-3-Chloro-2-propene-1-ol => cis-3-Chloroallyl aldehyde. cis-3-Chloro-2-propene-1-ol + NAD+ <=> cis-3-Chloroallyl aldehyde + NADH + H+ (R05234, EC 1.1.1.1). Catalysed by S-(hydroxymethyl)glutathione dehydrogenase / alcohol dehydrogenase: frmA; acetaldehyde dehydrogenase / alcohol dehydrogenase: adhE; alcohol dehydrogenase, propanol-preferring: adhP; alcohol dehydrogenase: yiaY.
